GCA_010120595.1 (dienerlab/2026_strain_course): pyrimidine deoxyribonucleotides biosynthesis from CTP
Organism: an organism or community that the file does not name
47 reactions and 13 genes.

- H2O + ATP → Phosphate + H+ + ADP in the cytosol. ATP phosphohydrolase (protein-secreting) (EC 7.1.2.2), encoded by CP038020_1_961 or CP038020_1_1578 or CP038020_1_2093 or CP038020_1_838 or CP038020_1_888.
- ATP + 2'-Deoxy-5-hydroxymethylcytidine-5'-diphosphate ⇌ ADP + 2'-Deoxy-5-hydroxymethylcytidine-5'-triphosphate in the cytosol. ATP:2'-deoxy-5-hydroxymethylcytidine-5'-diphosphate phosphotransferase (EC 2.7.4.6), encoded by CP038020_1_1501.
- ADP + 2'-Deoxy-5-hydroxymethylcytidine-5'-diphosphate ⇌ H+ + ATP + 5-Hydroxymethyldeoxycytidylate in the cytosol. ATP:5-hydroxymethyldeoxycytidylate phosphotransferase (EC 2.7.4.12, 2.7.4.13, 2.7.4.9), encoded by CP038020_1_968.
- H2O + UDP → Phosphate + 2 H+ + UMP in the cytosol. UDP phosphohydrolase (EC 3.6.1.6), encoded by CP038020_1_838.
- ATP + UDP ⇌ ADP + UTP in the cytosol. ATP:UDP phosphotransferase (EC 2.7.4.6), encoded by CP038020_1_1501.
- H2O + UTP → Phosphate + H+ + UDP in the cytosol. UTP phosphohydrolase (EC 3.6.1.15), encoded by CP038020_1_838.
- H2O + GDP → Phosphate + 2 H+ + GMP in the cytosol. GDP phosphohydrolase (EC 3.6.1.6), encoded by CP038020_1_838.
- ATP + GDP ⇌ ADP + GTP in the cytosol. ATP:GDP phosphotransferase (EC 2.7.4.6), encoded by CP038020_1_1501.
- H2O + GTP → Phosphate + H+ + GDP in the cytosol. GTP phosphohydrolase (vesicle-releasing) (EC 3.6.1.15), encoded by CP038020_1_838.
- H2O + TPP → Phosphate + 2 H+ + Thiamine phosphate in the cytosol. Thiamin diphosphate phosphohydrolase (EC 3.6.1.15), encoded by CP038020_1_838.
- ATP + Deoxynucleoside phosphate ⇌ ADP + Deoxynucleoside diphosphate in the cytosol. ATP:deoxynucleoside-phosphate phosphotransferase (EC 2.7.4.25, 2.7.4.14, 2.7.4.13), encoded by CP038020_1_1668 or CP038020_1_968.
- H2O + XTP → Phosphate + H+ + XDP in the cytosol. nucleoside-triphosphatase (XTP) (EC 3.6.1.15), encoded by CP038020_1_838.
- H2O + H+ + CMP → NH3 + UMP in the cytosol. dCMP deaminase (CMP) (EC 3.5.4.12), encoded by CP038020_1_80.
- ATP + NDP ⇌ ADP + NTP in the cytosol. ATP:nucleoside-diphosphate phosphotransferase (EC 2.7.4.6), encoded by CP038020_1_1501.
- H2O + NTP → Phosphate + H+ + NDP in the cytosol. NTP phosphohydrolase (EC 3.6.1.15), encoded by CP038020_1_838.
- H2O + CDP → Phosphate + 2 H+ + CMP in the cytosol. CDP phosphohydrolase (EC 3.6.1.6), encoded by CP038020_1_838.
- H2O + CTP → Phosphate + H+ + CDP in the cytosol. CTP phosphohydrolase (EC 3.6.1.15), encoded by CP038020_1_838.
- ATP + CDP ⇌ ADP + CTP in the cytosol. ATP:CDP phosphotransferase (EC 2.7.4.6), encoded by CP038020_1_1501.
- CDP + trdrd → H2O + dCDP + trdox in the cytosol. 2'-Deoxycytidine diphosphate:oxidized-thioredoxin 2'-oxidoreductase (EC 1.17.4.1), encoded by CP038020_1_1814 and CP038020_1_1815.
- H2O + dCDP → Phosphate + 2 H+ + dCMP in the cytosol. dCDP nucleotidohydrolase (EC 3.6.1.6), encoded by CP038020_1_838.
- H2O + H+ + dCMP → NH3 + dUMP in the cytosol. dCMP aminohydrolase (EC 3.5.4.12), encoded by CP038020_1_80.
- H+ + ATP + dUMP ⇌ ADP + dUDP in the cytosol. ATP:dUMP phosphotransferase (EC 2.7.4.12, 2.7.4.13, 2.7.4.9), encoded by CP038020_1_968.
- ATP + dUDP ⇌ ADP + dUTP in the cytosol. ATP:dUDP phosphotransferase (EC 2.7.4.6), encoded by CP038020_1_1501.
- H2O + dUTP → Phosphate + H+ + dUDP in the cytosol. dUTP nucleotidohydrolase (EC 3.6.1.15), encoded by CP038020_1_838.
- 5-10-Methylenetetrahydrofolate + dUMP → Dihydrofolate + dTMP in the cytosol. 5,10-Methylenetetrahydrofolate:dUMP C-methyltransferase (EC 2.1.1.45), encoded by CP038020_1_1101.
- H+ + ATP + dTMP ⇌ ADP + dTDP in the cytosol. ATP:dTMP phosphotransferase (EC 2.7.4.12, 2.7.4.13, 2.7.4.9), encoded by CP038020_1_968.
- H2O + dTDP → Phosphate + 2 H+ + dTMP in the cytosol. dTDP phosphohydrolase (EC 3.6.1.6), encoded by CP038020_1_838.
- 5-10-Methylenetetrahydrofolate + dUMP + FMNH2 ⇌ H+ + FMN + Tetrahydrofolate + dTMP in the cytosol. TMDSf (EC 2.1.1.45), encoded by CP038020_1_1101.
- ATP + dTDP ⇌ ADP + TTP in the cytosol. ATP:dTDP phosphotransferase (EC 2.7.4.6), encoded by CP038020_1_1501.
- H2O + TTP → Phosphate + H+ + dTDP in the cytosol. NUCLEOSIDE-TRIPHOSPHATASE-RXN (EC 3.6.1.15), encoded by CP038020_1_838.
- ATP + dCDP ⇌ ADP + dCTP in the cytosol. ATP:dCDP phosphotransferase (EC 2.7.4.6), encoded by CP038020_1_1501.
- H2O + dCTP → Phosphate + H+ + dCDP in the cytosol. nucleoside triphosphate phosphohydrolase (EC 3.6.1.15), encoded by CP038020_1_838.
- H2O + trdox + 2'-Deoxyribonucleoside diphosphate ⇌ trdrd + Ribonucleoside diphosphate in the cytosol. 2'-Deoxyribonucleoside diphosphate:oxidized-thioredoxin 2'-oxidoreductase (EC 1.17.4.1), encoded by CP038020_1_1814 and CP038020_1_1815.
- ADP + trdrd → H2O + dADP + trdox in the cytosol. 2'-Deoxyadenosine 5'-diphosphate:oxidized-thioredoxin 2'-oxidoreductase (EC 1.17.4.1), encoded by CP038020_1_1814 and CP038020_1_1815.
- ATP + dADP ⇌ ADP + dATP in the cytosol. ATP:dADP phosphotransferase (EC 2.7.4.6), encoded by CP038020_1_1501.
- H2O + dATP → Phosphate + H+ + dADP in the cytosol. nucleoside triphosphate phosphohydrolase (EC 3.6.1.15), encoded by CP038020_1_838.
- GDP + trdrd → H2O + dGDP + trdox in the cytosol. 2'-Deoxyguanosine 5'-diphosphate:oxidized-thioredoxin 2'-oxidoreductase (EC 1.17.4.1), encoded by CP038020_1_1814 and CP038020_1_1815.
- ATP + dGDP ⇌ ADP + dGTP in the cytosol. ATP:dGDP phosphotransferase (EC 2.7.4.6), encoded by CP038020_1_1501.
- H2O + dGTP → Phosphate + H+ + dGDP in the cytosol. nucleoside triphosphate phosphohydrolase (EC 3.6.1.15), encoded by CP038020_1_838.
- H+ + ATP + dGMP ⇌ ADP + dGDP in the cytosol. ATP:(d)GMP phosphotransferase (EC 2.7.4.12, 2.7.4.13, 2.7.4.9), encoded by CP038020_1_1995 or CP038020_1_968.
- H2O + dGDP → Phosphate + 2 H+ + dGMP in the cytosol. NDPase (EC 3.6.1.6), encoded by CP038020_1_838.
- UDP + trdrd → H2O + dUDP + trdox in the cytosol. 2'-Deoxyuridine 5'-diphosphate:oxidized-thioredoxin 2'-oxidoreductase (EC 1.17.4.1), encoded by CP038020_1_1814 and CP038020_1_1815.
- H2O + ITP → Phosphate + H+ + IDP in the cytosol. ITP phosphohydrolase (EC 3.6.1.15), encoded by CP038020_1_838.
- ATP + IDP ⇌ ADP + ITP in the cytosol. ATP:IDP phosphotransferase (EC 2.7.4.6), encoded by CP038020_1_1501.
- H2O + IDP → Phosphate + 2 H+ + IMP in the cytosol. IDP phosphohydrolase (EC 3.6.1.6), encoded by CP038020_1_838.
- ATP + dIDP ⇌ ADP + dITP in the cytosol. ATP:dIDP phosphotransferase (EC 2.7.4.6), encoded by CP038020_1_1501.
- H2O + dITP → Phosphate + H+ + dIDP in the cytosol. nucleoside-triphosphatase (dITP) (EC 3.6.1.15), encoded by CP038020_1_838.